Butanoate metabolism in Desulfitobacterium hafniense DCB 2
Subsystem of AGORA2 Desulfitobacterium hafniense DCB 2, a genome-scale metabolic model of Desulfitobacterium hafniense DCB 2, version 2.01. It holds 7 reactions and 11 genes.

1. acyl-CoA dehydrogenase (butanoyl-CoA) (ACOAD1i)
   crotonoyl-CoA(4-) + H+ + NADH -> Butanoyl-CoA + NAD+  (cytosol)
   Genes: DHAF_RS14315 or DHAF_RS22620 or DHAF_RS14305 or DHAF_RS13520 or DHAF_RS18225 or DHAF_RS17255 or DHAF_RS01630

2. Butyryl-CoA:acetate CoA-transferase (BTCOAACCOAT), EC 2.8.3.8
   Acetate + Butanoyl-CoA -> Acetyl-CoA + Butyrate  (cytosol)

3. Butyrate kinase, reversible (BUTKr), EC 2.7.2.7
   ATP + Butyrate <-> ADP + Butanoyl phosphate  (cytosol)
   Genes: DHAF_RS17680
   MetaNetX MNXR6040

4. Phosphate butyryltransferase (EC 2.3.1.19) (PBUTT)
   Butanoyl-CoA + phosphate <-> Butanoyl phosphate + CoA  (cytosol)
   MetaNetX MNXR5821

5. Conversion of crotonoyl-CoA to butyryl-CoA by Bcd-Etf complex (BTCOADH)
   crotonoyl-CoA(4-) + Oxidized ferredoxin + 2 H+ + 2 NADH <-> Butanoyl-CoA + Reduced ferredoxin + 2 NAD+  (cytosol)

6. acetoacetyl-CoA reductase reversible (PHPB2i)
   Acetoacetyl-CoA + H+ + NADPH -> (S)-3-hydroxybutanoyl-CoA(4-) + NADP+  (cytosol)
   Genes: DHAF_RS14310 or DHAF_RS18220 or DHAF_RS13510

7. (S)-3-Hydroxybutanoyl-coa[c] 3-epimerase (3HBCOAE), EC 5.1.2.3
   (S)-3-hydroxybutanoyl-CoA(4-) <-> (R)-3-hydroxybutanoyl-CoA(4-)  (cytosol)
   MetaNetX MNXR6494